A KEGG organism pathway
Organism: Riemerella anatipestifer CH3 (Prokaryotes > Bacteria > Bacteroidota > Riemerella)
Genes are placed on KEGG's reference pathway by orthology. The organism may not use every step.

Reaction sequence 1:
1) ADP => dADP. dADP + Thioredoxin disulfide + H2O <=> Thioredoxin + ADP (R02017, EC 1.17.4.1). Catalysed by ribonucleoside-diphosphate reductase alpha chain: M949_1522; ribonucleoside-diphosphate reductase beta chain: M949_1521.
2) dADP <=> dATP. ATP + dADP <=> ADP + dATP (R01137, EC 2.7.4.6). Catalysed by nucleoside-diphosphate kinase: M949_0590.
3) New starting compound: GDP => dGDP. dGDP + Thioredoxin disulfide + H2O <=> GDP + Thioredoxin (R02019, EC 1.17.4.1). Catalysed by ribonucleoside-diphosphate reductase alpha chain: M949_1522; ribonucleoside-diphosphate reductase beta chain: M949_1521.
4) dGDP <=> dGTP. ATP + dGDP <=> ADP + dGTP (R01857, EC 2.7.4.6). Catalysed by nucleoside-diphosphate kinase: M949_0590.
5) New starting compound: CDP => dCDP. dCDP + Thioredoxin disulfide + H2O <=> Thioredoxin + CDP (R02024, EC 1.17.4.1). Catalysed by ribonucleoside-diphosphate reductase alpha chain: M949_1522; ribonucleoside-diphosphate reductase beta chain: M949_1521.
6) dCDP <=> dCTP. ATP + dCDP <=> ADP + dCTP (R02326, EC 2.7.4.6). Catalysed by nucleoside-diphosphate kinase: M949_0590.
7) New starting compound: UDP <=> dUDP. dUDP + Thioredoxin disulfide + H2O <=> Thioredoxin + UDP (R02018, EC 1.17.4.1). Catalysed by ribonucleoside-diphosphate reductase alpha chain: M949_1522; ribonucleoside-diphosphate reductase beta chain: M949_1521.
8) dUDP <=> dUTP. ATP + dUDP <=> ADP + dUTP (R02331, EC 2.7.4.6). Catalysed by nucleoside-diphosphate kinase: M949_0590.

Reaction sequence 2:
1) IMP => Xanthosine 5'-phosphate. IMP + NAD+ + H2O <=> Xanthosine 5'-phosphate + NADH + H+ (R01130, EC 1.1.1.205). Catalysed by IMP dehydrogenase: M949_0843.
2) Xanthosine 5'-phosphate => GMP. ATP + Xanthosine 5'-phosphate + Ammonia <=> AMP + Diphosphate + GMP (R01230, EC 6.3.5.2). Catalysed by GMP synthase (glutamine-hydrolysing): M949_0135. Alternatively: ATP + Xanthosine 5'-phosphate + L-Glutamine + H2O <=> AMP + Diphosphate + GMP + L-Glutamate (R01231, EC 6.3.5.2). Catalysed by GMP synthase (glutamine-hydrolysing): M949_0135.
3) GMP <=> GDP. ATP + GMP <=> ADP + GDP (R00332, EC 2.7.4.8). Catalysed by guanylate kinase: M949_0787.
4) GDP <=> GTP. ATP + GDP <=> ADP + GTP (R00330, EC 2.7.4.6). Catalysed by nucleoside-diphosphate kinase: M949_0590.

Reaction sequence 3:
1) UMP <=> UDP. ATP + UMP <=> ADP + UDP (R00158, EC 2.7.4.22). Catalysed by uridylate kinase: M949_0335.
2) UDP <=> UTP. ATP + UDP <=> ADP + UTP (R00156, EC 2.7.4.6). Catalysed by nucleoside-diphosphate kinase: M949_0590.
3) UTP => CTP. ATP + UTP + Ammonia <=> ADP + Orthophosphate + CTP (R00571, EC 6.3.4.2). Catalysed by CTP synthase: M949_1569. Alternatively: ATP + UTP + L-Glutamine + H2O <=> ADP + Orthophosphate + CTP + L-Glutamate (R00573, EC 6.3.4.2). Catalysed by CTP synthase: M949_1569.
4) CTP <=> CDP. ATP + CDP <=> ADP + CTP (R00570, EC 2.7.4.6). Catalysed by nucleoside-diphosphate kinase: M949_0590.

Reaction sequence 4:
1) IMP => N6-(1,2-Dicarboxyethyl)-AMP. GTP + IMP + L-Aspartate <=> GDP + Orthophosphate + N6-(1,2-Dicarboxyethyl)-AMP (R01135, EC 6.3.4.4). Catalysed by adenylosuccinate synthase: M949_0028.
2) N6-(1,2-Dicarboxyethyl)-AMP => AMP. N6-(1,2-Dicarboxyethyl)-AMP <=> Fumarate + AMP (R01083, EC 4.3.2.2). Catalysed by adenylosuccinate lyase: M949_2062.
3) AMP <=> ADP. ATP + AMP <=> 2 ADP (R00127, EC 2.7.4.3). Catalysed by adenylate kinase: M949_0259.
4) ADP <=> ATP. ATP + NDP <=> ADP + Nucleoside triphosphate (R00331, EC 2.7.4.6). Catalysed by nucleoside-diphosphate kinase: M949_0590.

Reaction sequence 5 (genes listed for only part of it):
1) UDP <=> dUDP. Reaction R02018 (M949_1522, M949_1521), as in step 7 of reaction sequence 1.
2) dUDP <=> dUTP. Reaction R02331 (M949_0590), as in step 8 of reaction sequence 1.
3) dUTP => dUMP. Reaction R02100. No gene is listed for this step.
4) dUMP => dTMP. dUMP + 5,10-Methylenetetrahydrofolate <=> Dihydrofolate + dTMP (R02101, EC 2.1.1.45). Catalysed by thymidylate synthase: M949_1758.
5) dTMP => dTDP. Reaction R02094. No gene is listed for this step.
6) dTDP <=> dTTP. ATP + dTDP <=> ADP + dTTP (R02093, EC 2.7.4.6). Catalysed by nucleoside-diphosphate kinase: M949_0590.

Reaction sequence 6 (genes listed for only part of it):
1) GMP => Guanosine. GMP + H2O <=> Guanosine + Orthophosphate (R01227, EC 3.1.3.5). Catalysed by 5'-nucleotidase: M949_2023; 5'/3'-nucleotidase: M949_1160; 5'-nucleotidase / UDP-sugar diphosphatase: M949_2022.
2) Guanosine <=> Guanine. Guanosine + Orthophosphate <=> Guanine + alpha-D-Ribose 1-phosphate (R02147, EC 2.4.2.1). Catalysed by purine-nucleoside phosphorylase: M949_1702.
3) Guanine => Xanthine. Reaction R01676. No gene is listed for this step.
4) Xanthine => Urate. Reaction R02103 or R02107. No gene is listed for this step.

Further reactions:
- IMP => Inosine. IMP + H2O <=> Inosine + Orthophosphate (R01126, EC 3.1.3.5). Catalysed by 5'-nucleotidase: M949_2023; 5'/3'-nucleotidase: M949_1160; 5'-nucleotidase / UDP-sugar diphosphatase: M949_2022.
- AMP => Adenosine. AMP + H2O <=> Adenosine + Orthophosphate (R00183, EC 3.1.3.5). Catalysed by 5'-nucleotidase: M949_2023; 5'/3'-nucleotidase: M949_1160; 5'-nucleotidase / UDP-sugar diphosphatase: M949_2022.
- Inosine <=> Hypoxanthine. Inosine + Orthophosphate <=> Hypoxanthine + alpha-D-Ribose 1-phosphate (R01863, EC 2.4.2.1). Catalysed by purine-nucleoside phosphorylase: M949_1702.
- Adenine <=> AMP. AMP + Diphosphate <=> Adenine + 5-Phospho-alpha-D-ribose 1-diphosphate (R00190, EC 2.4.2.7). Catalysed by adenine phosphoribosyltransferase: M949_1134.
- Adenine => Hypoxanthine. Adenine + H2O <=> Hypoxanthine + Ammonia (R01244, EC 3.5.4.2). Catalysed by adenine deaminase: M949_1255.
- Hypoxanthine => IMP. IMP + Diphosphate <=> Hypoxanthine + 5-Phospho-alpha-D-ribose 1-diphosphate (R01132, EC 2.4.2.8). Catalysed by hypoxanthine phosphoribosyltransferase: M949_0260.
- dGTP => Deoxyguanosine. dGTP + H2O <=> Deoxyguanosine + Triphosphate (R01856, EC 3.1.5.1). Catalysed by dGTPase: M949_0125.
- dGMP => Deoxyguanosine. dGMP + H2O <=> Deoxyguanosine + Orthophosphate (R01968, EC 3.1.3.5). Catalysed by 5'-nucleotidase: M949_2023; 5'/3'-nucleotidase: M949_1160; 5'-nucleotidase / UDP-sugar diphosphatase: M949_2022.
- Deoxyguanosine <=> Guanine. Deoxyguanosine + Orthophosphate <=> Guanine + 2-Deoxy-D-ribose 1-phosphate (R01969, EC 2.4.2.1). Catalysed by purine-nucleoside phosphorylase: M949_1702.
- Guanine => GMP. GMP + Diphosphate <=> Guanine + 5-Phospho-alpha-D-ribose 1-diphosphate (R01229, EC 2.4.2.8). Catalysed by hypoxanthine phosphoribosyltransferase: M949_0260.
- dGMP <=> dGDP. ATP + dGMP <=> ADP + dGDP (R02090, EC 2.7.4.8). Catalysed by guanylate kinase: M949_0787.
- Uracil => UMP. UMP + Diphosphate <=> Uracil + 5-Phospho-alpha-D-ribose 1-diphosphate (R00966, EC 2.4.2.9). Catalysed by uracil phosphoribosyltransferase: M949_0790.
- UMP => Uridine. UMP + H2O <=> Uridine + Orthophosphate (R00963, EC 3.1.3.5). Catalysed by 5'-nucleotidase: M949_2023; 5'/3'-nucleotidase: M949_1160; 5'-nucleotidase / UDP-sugar diphosphatase: M949_2022.
- Uridine => UMP. ATP + Uridine <=> ADP + UMP (R00964, EC 2.7.1.48). Catalysed by uridine kinase: M949_0022.
- Uridine => UMP. GTP + Uridine <=> GDP + UMP (R00968, EC 2.7.1.48). Catalysed by uridine kinase: M949_0022.
- Uridine <=> Uracil. Uridine + Orthophosphate <=> Uracil + alpha-D-Ribose 1-phosphate (R01876, EC 2.4.2.3). Catalysed by uridine phosphorylase: M949_0066.
- CMP => Cytidine. CMP + H2O <=> Cytidine + Orthophosphate (R00511, EC 3.1.3.5). Catalysed by 5'-nucleotidase: M949_2023; 5'/3'-nucleotidase: M949_1160; 5'-nucleotidase / UDP-sugar diphosphatase: M949_2022.
- Cytidine => CMP. ATP + Cytidine <=> ADP + CMP (R00513, EC 2.7.1.48). Catalysed by uridine kinase: M949_0022.
- CMP <=> CDP. ATP + CMP <=> ADP + CDP (R00512, EC 2.7.4.25). Catalysed by CMP/dCMP kinase: M949_1912.
- Cytidine => CMP. GTP + Cytidine <=> GDP + CMP (R00517, EC 2.7.1.48). Catalysed by uridine kinase: M949_0022.
- Cytidine => Uridine. Cytidine + H2O <=> Uridine + Ammonia (R01878, EC 3.5.4.5). Catalysed by cytidine deaminase: M949_2113.
- dCMP => dUMP. dCMP + H2O <=> dUMP + Ammonia (R01663, EC 3.5.4.12). Catalysed by dCMP deaminase: M949_0900.
- dUMP => Deoxyuridine. dUMP + H2O <=> Deoxyuridine + Orthophosphate (R02102, EC 3.1.3.5). Catalysed by 5'-nucleotidase: M949_2023; 5'/3'-nucleotidase: M949_1160; 5'-nucleotidase / UDP-sugar diphosphatase: M949_2022.
- Deoxyuridine => dUMP. ATP + Deoxyuridine <=> ADP + dUMP (R02099, EC 2.7.1.21). Catalysed by thymidine kinase: M949_1177.
- dCMP => Deoxycytidine. dCMP + H2O <=> Deoxycytidine + Orthophosphate (R01664, EC 3.1.3.5). Catalysed by 5'-nucleotidase: M949_2023; 5'/3'-nucleotidase: M949_1160; 5'-nucleotidase / UDP-sugar diphosphatase: M949_2022.
- Deoxycytidine => dCMP. ATP + Deoxycytidine <=> ADP + dCMP (R01666, EC 2.7.1.74). Catalysed by deoxyadenosine/deoxycytidine kinase: M949_0144.
- dCMP <=> dCDP. ATP + dCMP <=> ADP + dCDP (R01665, EC 2.7.4.25). Catalysed by CMP/dCMP kinase: M949_1912.
- Deoxycytidine => Deoxyuridine. Deoxycytidine + H2O <=> Deoxyuridine + Ammonia (R02485, EC 3.5.4.5). Catalysed by cytidine deaminase: M949_2113.
- dTMP => Thymidine. dTMP + H2O <=> Thymidine + Orthophosphate (R01569, EC 3.1.3.5). Catalysed by 5'-nucleotidase: M949_2023; 5'/3'-nucleotidase: M949_1160; 5'-nucleotidase / UDP-sugar diphosphatase: M949_2022.
- Thymidine => dTMP. ATP + Thymidine <=> ADP + dTMP (R01567, EC 2.7.1.21). Catalysed by thymidine kinase: M949_1177.
- dTTP => dTMP. dTTP + H2O <=> dTMP + Diphosphate (R11323, EC 3.6.1.-). Catalysed by nucleoside triphosphate pyrophosphatase: M949_1429.
- Adenosine <=> Adenine. Adenosine + Orthophosphate <=> Adenine + alpha-D-Ribose 1-phosphate (R01561, EC 2.4.2.1). Catalysed by purine-nucleoside phosphorylase: M949_1702.
- Xanthine => Xanthosine 5'-phosphate. Xanthosine 5'-phosphate + Diphosphate <=> Xanthine + 5-Phospho-alpha-D-ribose 1-diphosphate (R02142, EC 2.4.2.8). Catalysed by hypoxanthine phosphoribosyltransferase: M949_0260.
- Xanthosine 5'-phosphate => Xanthosine. Xanthosine 5'-phosphate + H2O <=> Xanthosine + Orthophosphate (R02719, EC 3.1.3.5). Catalysed by 5'-nucleotidase: M949_2023; 5'/3'-nucleotidase: M949_1160; 5'-nucleotidase / UDP-sugar diphosphatase: M949_2022.
- Xanthosine <=> Xanthine. Xanthosine + Orthophosphate <=> Xanthine + alpha-D-Ribose 1-phosphate (R02297, EC 2.4.2.1). Catalysed by purine-nucleoside phosphorylase: M949_1702.
- UTP => UMP. UTP + H2O <=> UMP + Diphosphate (R00662, EC 3.6.1.-). Catalysed by nucleoside triphosphate pyrophosphatase: M949_1429.
- CTP => CMP. CTP + H2O <=> CMP + Diphosphate (R00515, EC 3.6.1.-). Catalysed by nucleoside triphosphate pyrophosphatase: M949_1429.
- XTP => Xanthosine 5'-phosphate. XTP + H2O <=> Xanthosine 5'-phosphate + Diphosphate (R02720, EC 3.6.1.66). Catalysed by XTP/dITP diphosphohydrolase: M949_0263.
- dIDP <=> dITP. ATP + dIDP <=> ADP + dITP (R03530, EC 2.7.4.6). Catalysed by nucleoside-diphosphate kinase: M949_0590.
- dITP => 2'-Deoxyinosine 5'-phosphate. dITP + H2O <=> 2'-Deoxyinosine 5'-phosphate + Diphosphate (R03531, EC 3.6.1.66). Catalysed by XTP/dITP diphosphohydrolase: M949_0263.
- 2'-Deoxyinosine 5'-phosphate => Deoxyinosine. 2'-Deoxyinosine 5'-phosphate + H2O <=> Deoxyinosine + Orthophosphate (R12958, EC 3.1.3.5). Catalysed by 5'-nucleotidase: M949_2023; 5'/3'-nucleotidase: M949_1160; 5'-nucleotidase / UDP-sugar diphosphatase: M949_2022.
- Deoxyinosine <=> Hypoxanthine. Deoxyinosine + Orthophosphate <=> Hypoxanthine + 2-Deoxy-D-ribose 1-phosphate (R02748, EC 2.4.2.1). Catalysed by purine-nucleoside phosphorylase: M949_1702.
- IDP <=> ITP. ATP + IDP <=> ADP + ITP (R00722, EC 2.7.4.6). Catalysed by nucleoside-diphosphate kinase: M949_0590.
- dAMP <=> dADP. ATP + dAMP <=> ADP + dADP (R01547, EC 2.7.4.3). Catalysed by adenylate kinase: M949_0259.
- dAMP => Deoxyadenosine. dAMP + H2O <=> Deoxyadenosine + Orthophosphate (R02088, EC 3.1.3.5). Catalysed by 5'-nucleotidase: M949_2023; 5'/3'-nucleotidase: M949_1160; 5'-nucleotidase / UDP-sugar diphosphatase: M949_2022.
- Deoxyadenosine => dAMP. ATP + Deoxyadenosine <=> ADP + dAMP (R02089, EC 2.7.1.76). Catalysed by deoxyadenosine/deoxycytidine kinase: M949_0144.
- Deoxyadenosine <=> Adenine. Deoxyadenosine + Orthophosphate <=> Adenine + 2-Deoxy-D-ribose 1-phosphate (R02557, EC 2.4.2.1). Catalysed by purine-nucleoside phosphorylase: M949_1702.

The pathway described above: Nucleotide metabolism - Riemerella anatipestifer CH3
KEGG pathway rat01232
Class: Pathway map

Modules complete in this genome:
- Adenine ribonucleotide biosynthesis, IMP => ADP,ATP (M00049)
- Guanine ribonucleotide biosynthesis, IMP => GDP,GTP (M00050)
- Pyrimidine ribonucleotide biosynthesis, UMP => UDP/UTP,CDP/CTP (M00052)
- Deoxyribonucleotide biosynthesis, ADP/GDP/CDP/UDP => dATP/dGTP/dCTP/dUTP (M00053)
